Anaplerotic Reactions in an organism or community that the file does not name
Subsystem of GCF_900478325.1 (allons42/eBiota), a genome-scale metabolic model of an organism or community that the file does not name. It holds 5 reactions and 6 genes.
The model file names no subsystems; reactions are grouped by the subsystem or pathway that their identifiers have in BiGG, VMH, KEGG or MetaCyc, so a group may be only a fragment of its pathway.

1. Malic enzyme (NADP) (ME2), EC 1.1.1.40
   L-Malate + Nicotinamide adenine dinucleotide phosphate -> CO2 + Nicotinamide adenine dinucleotide phosphate - reduced + Pyruvate  (cytosol)
   Genes: WP_105905557.1

2. Inorganic diphosphatase (PPA), EC 3.6.1.1
   H2O + Diphosphate -> H+ + 2 Phosphate  (cytosol)
   Genes: WP_005630160.1 or WP_005661235.1 or WP_011272178.1

3. Inorganic triphosphatase (PPA2), EC 3.6.1.25
   H2O + Inorganic triphosphate -> H+ + Phosphate + Diphosphate  (cytosol)
   Genes: WP_005661235.1 or WP_011272178.1

4. Phosphoenolpyruvate carboxylase (PPC), EC 4.1.1.31
   CO2 + H2O + Phosphoenolpyruvate -> H+ + Oxaloacetate + Phosphate  (cytosol)
   Genes: WP_042593842.1

5. Phosphoenolpyruvate carboxykinase (PPCK), EC 4.1.1.49
   ATP + Oxaloacetate -> ADP + CO2 + Phosphoenolpyruvate  (cytosol)
   Genes: WP_105905439.1

Genes: WP_105905557.1, WP_005630160.1, WP_005661235.1, WP_011272178.1, WP_042593842.1, WP_105905439.1